One subsystem of SRR9274755.asm1 (Gibbons-Lab/2021_microbiome_course_data), a genome-scale metabolic model of an organism or community that the file does not name: 10 reactions and 5 genes.
The model file names no subsystems; reactions are grouped by the subsystem or pathway that their identifiers have in BiGG, VMH, KEGG or MetaCyc, so a group may be only a fragment of its pathway.

- N-Acetyl-D-mannosamine + H2O + Phosphoenolpyruvate <-> N-Acetylneuraminate + Phosphate in the cytosol. N-Acetylneuraminate pyruvate-lyase (EC 2.5.1.56), no gene assigned.
- H2O + Two linked disacharide pentapeptide and tripeptide murein units (uncrosslinked, middle of chain) -> D-Alanine + Two linked disacharide tetrapeptide and tripeptide murein units (uncrosslinked, middle of chain) in the periplasm. Murein D,D-carboxypeptidase (murein5p3p) (periplasm) (EC 3.4.16.4), no gene assigned.
- 2 Undecaprenyl-diphospho-N-acetylmuramoyl-(N-acetylglucosamine)-L-ala-D-glu-meso-2,6-diaminopimeloyl-D-ala-D-ala [cytosol] -> 2 H+ [cytosol] + Two linked disacharide pentapeptide murein units (uncrosslinked, middle of chain) [periplasm] + 2 Undecaprenyl diphosphate [cytosol]. Murein polymerizing transglycosylase, encoded by k141_62_43 or k141_81_27 or k141_81_35 or (k141_62_39 and k141_62_43) or (k141_62_43 and k141_81_27) or (k141_62_43 and k141_81_35).
- Two linked disacharide pentapeptide murein units (uncrosslinked, middle of chain) -> D-Alanine + Two disacharide linked murein units, pentapeptide crosslinked tetrapeptide (A2pm->D-ala) (middle of chain) in the periplasm. Murein crosslinking transpeptidase 1A:(A2pm->D-ala) (periplasm), encoded by k141_119_31 or k141_62_39 or k141_81_27 or k141_81_35.
- H2O + Two disacharide linked murein units, pentapeptide crosslinked tetrapeptide (A2pm->D-ala) (middle of chain) -> D-Alanyl-D-alanine + Two disacharide linked murein units, tripeptide crosslinked tetrapeptide (A2pm->D-ala) (middle of chain) in the periplasm. Murein L,D-carboxypeptidase (murein5px4p) (periplasm) (EC 3.4.17.13), no gene assigned.
- Two linked disacharide pentapeptide murein units (uncrosslinked, middle of chain) -> D-Alanyl-D-alanine + Two disacharide linked murein units, pentapeptide corsslinked tripeptide (A2pm->A2pm) (middle of chain) in the periplasm. Murein crosslinking transpeptidase 1B:(A2pm->A2pm) (periplasm), encoded by k141_119_31 or k141_62_39 or k141_81_27 or k141_81_35.
- H2O + Two disacharide linked murein units, pentapeptide corsslinked tripeptide (A2pm->A2pm) (middle of chain) -> D-Alanyl-D-alanine + Two disacharide linked murein units, tripeptide crosslinked tripeptide (A2pm->A2pm) (middle of chain) in the periplasm. Murein L,D-carboxypeptidase (murein5px3p) (periplasm) (EC 3.4.17.13), no gene assigned.
- Two linked disacharide pentapeptide murein units (uncrosslinked, middle of chain) [periplasm] + Undecaprenyl-diphospho-N-acetylmuramoyl-(N-acetylglucosamine)-L-ala-D-glu-meso-2,6-diaminopimeloyl-D-ala-D-ala [cytosol] -> H+ [cytosol] + Three linked disacharide pentapeptide murein units (uncrosslinked, middle of chain) [periplasm] + Undecaprenyl diphosphate [cytosol]. Murein polymerizing transglycosylase 2 (three linked units), encoded by k141_62_43 or k141_81_27 or k141_81_35 or (k141_62_39 and k141_62_43) or (k141_62_43 and k141_81_27) or (k141_62_43 and k141_81_35).
- Three linked disacharide pentapeptide murein units (uncrosslinked, middle of chain) -> 2 D-Alanine + Three disacharide linked murein units (pentapeptide crosslinked tetrapeptide (A2pm->D-ala) tetrapeptide corsslinked tetrapeptide (A2pm->D-ala)) (middle of chain) in the periplasm. Murein crosslinking transpeptidase 1A:(A2pm->D-ala) (periplasm), encoded by k141_119_31 or k141_62_39 or k141_81_27 or k141_81_35.
- H2O + Three disacharide linked murein units (pentapeptide crosslinked tetrapeptide (A2pm->D-ala) tetrapeptide corsslinked tetrapeptide (A2pm->D-ala)) (middle of chain) -> D-Alanine + Three disacharide linked murein units (tetrapeptide crosslinked tetrapeptide (A2pm->D-ala) & tetrapeptide corsslinked tetrapeptide (A2pm->D-ala)) (middle of chain) in the periplasm. Murein D,D-carboxypeptidase (murein5px4px4p) (periplasm) (EC 3.4.16.4), no gene assigned.

Genes: k141_119_31, k141_62_39, k141_81_27, k141_81_35, k141_62_43

Subsystem: Murein Biosynthesis